Pyrimidine metabolism in Rickettsia prowazekii str. Breinl
Subsystem of 1290428.3 (emmamglass/PATHGENN), a genome-scale metabolic model of Rickettsia prowazekii str. Breinl. It holds 23 reactions and 19 genes.
The model file names no subsystems; reactions are grouped by the subsystem or pathway that their identifiers have in BiGG, VMH, KEGG or MetaCyc, so a group may be only a fragment of its pathway.
The model names genes by KEGG entries, such as rpw:M9W_00260. These are probably homologs, not this organism's own genes.

1. ATP:UDP phosphotransferase, EC 2.7.4.6
   ATP + UDP <-> ADP + UTP  (cytosol)
   Genes: rpw:M9W_00260

2. CTP synthase, EC 6.3.4.2
   L-Glutamine + UTP + H2O + ATP -> CTP + ADP + Phosphate + L-Glutamate + 2 H+  (cytosol)
   Genes: hhm:BN341_18130 or rpr:RP378

3. CTP aminohydrolase, EC 3.5.4.13
   H2O + CTP + H+ <-> NH3 + UTP  (cytosol)
   Genes: rpr:RP069

4. Utp:Ammonia Ligase (Adp-Forming), EC 6.3.4.2
   ATP + NH3 + UTP -> ADP + Phosphate + CTP + 2 H+  (cytosol)
   Genes: hhm:BN341_18130 or rpr:RP378

5. ATP:CDP phosphotransferase, EC 2.7.4.6
   ATP + CDP <-> ADP + CTP  (cytosol)
   Genes: rpw:M9W_00260

6. Atp:2'-Deoxy-5-Hydroxymethylcytidine-5'-Diphosphate Phosphotransferase, EC 2.7.4.6
   2'-Deoxy-5-hydroxymethylcytidine-5'-diphosphate + ATP <-> 2'-Deoxy-5-hydroxymethylcytidine-5'-triphosphate + ADP  (cytosol)
   Genes: rpw:M9W_00260

7. Ump Kinase, EC 2.7.4.14, 2.7.4.22, 2.7.4.4
   ATP + H+ + UMP <-> ADP + UDP  (cytosol)
   Genes: rpl:H375_4720 or rpr:RP522

8. 5,6-Dihydrouracil:NAD+ oxidoreductase, EC 1.3.1.1
   Hydrouracil + NAD <-> Uracil + NADH + H+  (cytosol)
   Genes: cpor:BED41_04860

9. 5,6-Dihydrothymine:NAD+ oxidoreductase, EC 1.3.1.1
   Dihydrothymine + NAD <-> Thymine + NADH + H+  (cytosol)
   Genes: cpor:BED41_04860

10. CARBPSYN-RXN, EC 6.3.5.5
   H2O + 2 ATP + L-Glutamine + H2CO3 -> Carbamoylphosphate + 2 ADP + Phosphate + L-Glutamate + 2 H+  (cytosol)
   Genes: haxi:HAALTHF_04080n

11. Cytidylate Kinase, EC 2.7.4.14, 2.7.4.25
   ATP + CMP + H+ <-> ADP + CDP  (cytosol)
   Genes: rpr:RP522

12. 2'-Deoxycytidine diphosphate:oxidized-thioredoxin 2'-oxidoreductase, EC 1.17.4.1
   CDP + trdrd <-> dCDP + H2O + trdox  (cytosol)
   Genes: rpr:RP513 or rpr:RP512

13. Dcdp Phosphotransferase, EC 2.7.4.6
   ATP + dCDP <-> ADP + dCTP  (cytosol)
   Genes: rpw:M9W_00260

14. Dctp Deaminase, EC 3.5.4.13
   dCTP + H2O + H+ <-> NH3 + dUTP  (cytosol)
   Genes: rpr:RP069

15. Dutp Pyrophosphatase, EC 3.6.1.19, 3.6.1.23
   dUTP + H2O -> PPi + dUMP + 2 H+  (cytosol)
   Genes: rpr:RP399 or cst:CLOST_0588

16. ATP:dUMP phosphotransferase, EC 2.7.4.4, 2.7.4.9
   ATP + H+ + dUMP <-> ADP + dUDP  (cytosol)
   Genes: rpr:RP684

17. 2'-Deoxyuridine 5'-diphosphate:oxidized-thioredoxin, EC 1.17.4.1
   UDP + trdrd <-> dUDP + H2O + trdox  (cytosol)
   Genes: rpr:RP513 or rpr:RP512

18. Dudp Phosphotransferase, EC 2.7.4.6
   ATP + dUDP <-> ADP + dUTP  (cytosol)
   Genes: rpw:M9W_00260

19. Thioredoxin Reductase (Nadph), EC 1.6.4.5, 1.8.1.9
   trdox + NADPH + H+ <-> trdrd + NADP  (cytosol)
   Genes: rpw:M9W_02165 or rpr:RP514 or ipo:Ilyop_2474 or msal:DSM43276_02439 or sali:L593_11230

20. 5,10-Methylenetetrahydrofolate,Nadph:Dump C-Methyltransferase, EC 2.1.1.148
   FADH2 + 5-10-Methylenetetrahydrofolate + dUMP <-> FAD + Tetrahydrofolate + dTMP  (cytosol)
   Genes: rpr:RP301

21. Thymidylate Kinase, EC 2.7.4.12, 2.7.4.13, 2.7.4.9
   dTMP + ATP + H+ <-> dTDP + ADP  (cytosol)
   Genes: rpr:RP684

22. Dtdp Phosphotransferase, EC 2.7.4.6
   ATP + dTDP <-> TTP + ADP  (cytosol)
   Genes: rpw:M9W_00260

23. Cytidylate Kinase, EC 2.7.4.14, 2.7.4.25
   dCMP + ATP + H+ <-> ADP + dCDP  (cytosol)
   Genes: rpr:RP522